EMBL GEMs Arsenophonus endosymbiont str Hangzhou of Nilaparvata lugens: Transport, Outer Membrane Porin (part 2 of 2)
Organism: Arsenophonus endosymbiont str Hangzhou of Nilaparvata lugens
233 reactions and 5 genes.
The model file names no subsystems; reactions are grouped by the subsystem or pathway that their identifiers have in BiGG, VMH, KEGG or MetaCyc, so a group may be only a fragment of its pathway.

116. L-glutamate transport via diffusion (extracellular to periplasm)
   L-Glutamate [extracellular space] ⇌ L-Glutamate [periplasm]
   Genes: WP_032116365.1 or WP_052044974.1

117. Glyceraldehyde transport via diffusion (extracellular to periplasm)
   D-Glyceraldehyde [extracellular space] ⇌ D-Glyceraldehyde [periplasm]
   Genes: WP_032116365.1 or WP_052044974.1

118. Glycerol-2-phosphate transport via diffusion (extracellular to periplasm)
   Glycerol 2-phosphate [extracellular space] ⇌ Glycerol 2-phosphate [periplasm]
   Genes: WP_032116365.1 or WP_052044974.1

119. Glycerol-3-phosphate transport via diffusion (extracellular to periplasm)
   Glycerol 3-phosphate [extracellular space] ⇌ Glycerol 3-phosphate [periplasm]
   Genes: WP_032116365.1 or WP_052044974.1

120. D-glycerate transport via diffusion (extracellular to periplasm)
   (R)-Glycerate [extracellular space] ⇌ (R)-Glycerate [periplasm]
   Genes: WP_032116365.1 or WP_052044974.1

121. Glycolate transport via diffusion (extracellular to periplasm)
   Glycolate [extracellular space] ⇌ Glycolate [periplasm]
   Genes: WP_032116365.1 or WP_052044974.1

122. Glycerol transport via diffusion (extracellular to periplasm)
   Glycerol [extracellular space] ⇌ Glycerol [periplasm]
   Genes: WP_032116365.1 or WP_052044974.1

123. Glycine transport via diffusion (extracellular to periplasm)
   Glycine [extracellular space] ⇌ Glycine [periplasm]
   Genes: WP_032116365.1 or WP_052044974.1

124. GMP transport via diffusion (extracellular to periplasm)
   GMP [extracellular space] ⇌ GMP [periplasm]
   Genes: WP_032116365.1 or WP_052044974.1

125. Guanosine transport via diffusion (extracellular to periplasm)
   Guanosine [extracellular space] ⇌ Guanosine [periplasm]
   Genes: WP_032116365.1 or WP_052044974.1

126. Glutathione transport via diffusion (extracellular to periplasm)
   Reduced glutathione [extracellular space] ⇌ Reduced glutathione [periplasm]
   Genes: WP_032116365.1 or WP_052044974.1

127. GTP transport via diffusion (extracellular to periplasm)
   GTP [extracellular space] ⇌ GTP [periplasm]
   Genes: WP_032116365.1 or WP_052044974.1

128. Hydrogen peroxide transport via diffusion (external)
   Hydrogen peroxide [extracellular space] ⇌ Hydrogen peroxide [periplasm]
   Genes: WP_032116365.1 or WP_052044974.1

129. H2O transport via diffusion (extracellular to periplasm)
   H2O [extracellular space] ⇌ H2O [periplasm]
   Genes: WP_032116355.1 or WP_032116365.1 or WP_052044974.1 (can also be spontaneous)

130. H2s transport via diffusion (extracellular to periplasm)
   Hydrogen sulfide [extracellular space] ⇌ Hydrogen sulfide [periplasm]
   Genes: WP_032116365.1 or WP_052044974.1

131. Hydrogen transport via diffusion (extracellular to periplasm)
   H2 [extracellular space] ⇌ H2 [periplasm]
   Genes: WP_032116365.1 or WP_052044974.1

132. 3-hydroxycinnamic acid transport via diffusion (extracellular to periplasm)
   3-hydroxycinnamic acid [extracellular space] ⇌ 3-hydroxycinnamic acid [periplasm]
   Genes: WP_032116365.1 or WP_052044974.1

133. Mercury (Hg+2) transport via diffusion (extracellular to periplasm)
   Hg2+ [extracellular space] ⇌ Hg2+ [periplasm]
   Genes: WP_032116365.1 or WP_052044974.1

134. L-histidine transport via diffusion (extracellular to periplasm)
   L-Histidine [extracellular space] ⇌ L-Histidine [periplasm]
   Genes: WP_032116365.1 or WP_052044974.1

135. L-homoserine transport via diffusion (extracellular to periplasm)
   L-Homoserine [extracellular space] ⇌ L-Homoserine [periplasm]
   Genes: WP_032116365.1 or WP_052044974.1

136. 3-(3-hydroxyphenyl)propionate transport via diffusion (extracellular to periplasm)
   3-(3-hydroxy-phenyl)propionate [extracellular space] ⇌ 3-(3-hydroxy-phenyl)propionate [periplasm]
   Genes: WP_032116365.1 or WP_052044974.1

137. Proton transport via diffusion (extracellular to periplasm)
   H+ [extracellular space] ⇌ H+ [periplasm]
   Genes: WP_032116365.1 or WP_052044974.1

138. Hexanoate transport via diffusion (extracellular to periplasm)
   Hexanoate (n-C6:0) [extracellular space] ⇌ Hexanoate (n-C6:0) [periplasm]
   Genes: WP_032116365.1 or WP_052044974.1

139. Hypoxanthine transport via diffusion (extracellular to periplasm)
   Hypoxanthine [extracellular space] ⇌ Hypoxanthine [periplasm]
   Genes: WP_032116365.1 or WP_052044974.1

140. L-idonate transport via diffusion (extracellular to periplasm)
   L-Idonate [extracellular space] ⇌ L-Idonate [periplasm]
   Genes: WP_032116365.1 or WP_052044974.1

141. L-isoleucine transport via diffusion (extracellular to periplasm)
   L-Isoleucine [extracellular space] ⇌ L-Isoleucine [periplasm]
   Genes: WP_032116365.1 or WP_052044974.1

142. IMP transport via diffusion (extracellular to periplasm)
   IMP [extracellular space] ⇌ IMP [periplasm]
   Genes: WP_032116365.1 or WP_052044974.1

143. Indole transport via diffusion (extracellular to periplasm)
   Indole [extracellular space] ⇌ Indole [periplasm]
   Genes: WP_032116365.1 or WP_052044974.1

144. Inositol transport via diffusion (extracellular to periplasm)
   Myo-Inositol [extracellular space] ⇌ Myo-Inositol [periplasm]
   Genes: WP_032116365.1 or WP_052044974.1

145. Isethionate transport via diffusion (extracellular to periplasm)
   Isethionic acid [extracellular space] ⇌ Isethionic acid [periplasm]
   Genes: WP_032116365.1 or WP_052044974.1

146. Potassium transport via diffusion (extracellular to periplasm)
   Potassium [extracellular space] ⇌ Potassium [periplasm]
   Genes: WP_032116365.1 or WP_052044974.1

147. L-alanyl-D-glutamate transport via diffusion (extracellular to periplasm)
   L-alanine-D-glutamate [extracellular space] ⇌ L-alanine-D-glutamate [periplasm]
   Genes: WP_032116365.1 or WP_052044974.1

148. L-alanyl-L-glutamate transport via diffusion (extracellular to periplasm)
   L-alanine-L-glutamate [extracellular space] ⇌ L-alanine-L-glutamate [periplasm]
   Genes: WP_032116365.1 or WP_052044974.1

149. Lactose transport via diffusion (extracellular to periplasm)
   Lactose [extracellular space] ⇌ Lactose [periplasm]
   Genes: WP_032116365.1 or WP_052044974.1

150. L-leucine transport via diffusion (extracellular to periplasm)
   L-Leucine [extracellular space] ⇌ L-Leucine [periplasm]
   Genes: WP_032116365.1 or WP_052044974.1

151. Lipoate transport via diffusion (extracellular to periplasm)
   Lipoate [extracellular space] ⇌ Lipoate [periplasm]
   Genes: WP_032116365.1 or WP_052044974.1

152. L-lactate transport via diffusion (extracellular to periplasm)
   L-Lactate [extracellular space] ⇌ L-Lactate [periplasm]
   Genes: WP_032116365.1 or WP_052044974.1

153. L-lysine transport via diffusion (extracellular to periplasm)
   L-Lysine [extracellular space] ⇌ L-Lysine [periplasm]
   Genes: WP_032116365.1 or WP_052044974.1

154. Malate transport via diffusion (extracellular to periplasm)
   L-Malate [extracellular space] ⇌ L-Malate [periplasm]
   Genes: WP_032116365.1 or WP_052044974.1

155. Mannose 6-phosphate transport via diffusion (extracellular to periplasm)
   D-Mannose 6-phosphate [extracellular space] ⇌ D-Mannose 6-phosphate [periplasm]
   Genes: WP_032116365.1 or WP_052044974.1

156. 2-O-alpha-mannosyl-D-glycerate transport via diffusion (extracellular to periplasm)
   2(alpha-D-Mannosyl)-D-glycerate [extracellular space] ⇌ 2(alpha-D-Mannosyl)-D-glycerate [periplasm]
   Genes: WP_032116365.1 or WP_052044974.1

157. D-mannose transport via diffusion (extracellular to periplasm)
   D-Mannose [extracellular space] ⇌ D-Mannose [periplasm]
   Genes: WP_032116365.1 or WP_052044974.1

158. Melibiose transport via diffusion (extracellular to periplasm)
   Melibiose [extracellular space] ⇌ Melibiose [periplasm]
   Genes: WP_032116365.1 or WP_052044974.1

159. L-methionine R-oxide diffusion (extracellular)
   L-methionine-R-sulfoxide [extracellular space] ⇌ L-methionine-R-sulfoxide [periplasm]
   Genes: WP_032116365.1 or WP_052044974.1

160. L-methionine transport via diffusion (extracellular to periplasm)
   L-Methionine [extracellular space] ⇌ L-Methionine [periplasm]
   Genes: WP_032116365.1 or WP_052044974.1

161. Magnesium (Mg+2) transport via diffusion (extracellular to periplasm)
   Magnesium [extracellular space] ⇌ Magnesium [periplasm]
   Genes: WP_032116365.1 or WP_052044974.1

162. Minocycline transport via diffusion (extracellular to periplasm)
   Minocycline [extracellular space] ⇌ Minocycline [periplasm]
   Genes: WP_032116365.1 or WP_052044974.1

163. Manganese (Mn+2) transport via diffusion (extracellular to periplasm)
   Mn2+ [extracellular space] ⇌ Mn2+ [periplasm]
   Genes: WP_032116365.1 or WP_052044974.1

164. Molybdate transport via diffusion (extracellular to periplasm)
   Molybdate [extracellular space] ⇌ Molybdate [periplasm]
   Genes: WP_032116365.1 or WP_052044974.1

165. Methanesulfonate transport via diffusion (extracellular to periplasm)
   Methanesulfonate [extracellular space] ⇌ Methanesulfonate [periplasm]
   Genes: WP_032116365.1 or WP_052044974.1

166. Nitrious oxide transport via diffusion (extracellular to periplasm)
   Nitrous oxide [extracellular space] ⇌ Nitrous oxide [periplasm]
   Genes: WP_032116365.1 or WP_052044974.1

167. Nicotinic acid transport via diffusion (extracellular to periplasm)
   Nicotinate [extracellular space] ⇌ Nicotinate [periplasm]
   Genes: WP_032116365.1 or WP_052044974.1

168. Sodium transport via diffusion (extracellular to periplasm)
   Sodium [extracellular space] ⇌ Sodium [periplasm]
   Genes: WP_032116365.1 or WP_052044974.1

169. Ammonia transport via diffusion (extracellular to periplasm)
   Ammonium [extracellular space] ⇌ Ammonium [periplasm]
   Genes: WP_032116365.1 or WP_052044974.1 (can also be spontaneous)

170. Nickel transport via diffusion (extracellular to periplasm)
   Nickel [extracellular space] ⇌ Nickel [periplasm]
   Genes: WP_032116365.1 or WP_052044974.1

171. NMN transport via diffusion (extracellular to periplasm)
   NMN [extracellular space] ⇌ NMN [periplasm]
   Genes: WP_032116365.1 or WP_052044974.1

172. Nitrite transport via diffusion (extracellular to periplasm)
   Nitrite [extracellular space] ⇌ Nitrite [periplasm]
   Genes: WP_032116365.1 or WP_052044974.1

173. Nitrate transport via diffusion (extracellular to periplasm)
   Nitrate [extracellular space] ⇌ Nitrate [periplasm]
   Genes: WP_032116365.1 or WP_052044974.1

174. Nitric oxide transport via diffusion (extracellular to periplasm)
   Nitric oxide [extracellular space] ⇌ Nitric oxide [periplasm]
   Genes: WP_032116365.1 or WP_052044974.1

175. Oxygen transport via diffusion (extracellular to periplasm)
   O2 [extracellular space] ⇌ O2 [periplasm]
   Genes: WP_032116365.1 or WP_052044974.1

176. Oxaloacetate transport via diffusion extracellular to periplasm, EC 5.3.2.2
   Oxaloacetate [extracellular space] ⇌ Oxaloacetate [periplasm]
   Genes: WP_032116365.1 or WP_052044974.1

177. Octanoate transport via diffusion (extracellular to periplasm)
   Octanoate (n-C8:0) [extracellular space] ⇌ Octanoate (n-C8:0) [periplasm]
   Genes: WP_032116365.1 or WP_052044974.1

178. Ornithine transport via diffusion (extracellular to periplasm)
   Ornithine [extracellular space] ⇌ Ornithine [periplasm]
   Genes: WP_032116365.1 or WP_052044974.1

179. Phenethylacetaldehyde transport via diffusion (extracellular to periplasm)
   Phenylacetaldehyde [extracellular space] ⇌ Phenylacetaldehyde [periplasm]
   Genes: WP_032116365.1 or WP_052044974.1

180. L-phenylalanine transport via diffusion (extracellular to periplasm)
   L-Phenylalanine [extracellular space] ⇌ L-Phenylalanine [periplasm]
   Genes: WP_032116365.1 or WP_052044974.1

181. Phosphate transport via diffusion (extracellular to periplasm)
   Phosphate [extracellular space] ⇌ Phosphate [periplasm]
   Genes: WP_032116365.1 or WP_052044974.1

182. Pantothenate transport via diffusion (extracellular to periplasm)
   (R)-Pantothenate [extracellular space] ⇌ (R)-Pantothenate [periplasm]
   Genes: WP_032116365.1 or WP_052044974.1

183. Propanal transport via diffusion (extracellular to periplasm)
   Propanal [extracellular space] ⇌ Propanal [periplasm]
   Genes: WP_032116365.1 or WP_052044974.1

184. Propionate transport via diffusion
   Propionate (n-C3:0) [extracellular space] ⇌ Propionate (n-C3:0) [periplasm]
   Genes: WP_032116365.1 or WP_052044974.1

185. 3-phenylpropionate transport via diffusion (extracellular to periplasm)
   Phenylpropanoate [extracellular space] ⇌ Phenylpropanoate [periplasm]
   Genes: WP_032116365.1 or WP_052044974.1

186. L-Prolinylglycine transport via diffusion (extracellular to periplasm)
   L-Prolinylglycine [extracellular space] ⇌ L-Prolinylglycine [periplasm]
   Genes: WP_032116365.1 or WP_052044974.1

187. L-proline transport via diffusion (extracellular to periplasm)
   L-Proline [extracellular space] ⇌ L-Proline [periplasm]
   Genes: WP_032116365.1 or WP_052044974.1

188. Putrescine transport via diffusion (extracellular to periplasm)
   Putrescine [extracellular space] ⇌ Putrescine [periplasm]
   Genes: WP_032116365.1 or WP_052044974.1

189. Pyridoxamine transport via diffusion (extracellular)
   Pyridoxamine [extracellular space] ⇌ Pyridoxamine [periplasm]
   Genes: WP_032116365.1 or WP_052044974.1

190. Pyruvate transport via diffusion (extracellular to periplasm)
   Pyruvate [extracellular space] ⇌ Pyruvate [periplasm]
   Genes: WP_032116365.1 or WP_052044974.1

191. Quinate transport via diffusion (extracellular to periplasm)
   Quinate [extracellular space] ⇌ Quinate [periplasm]
   Genes: WP_032116365.1 or WP_052044974.1

192. Ribose 5-phosphate transport via diffusion (extracellular to periplasm)
   Alpha-D-Ribose 5-phosphate [extracellular space] ⇌ Alpha-D-Ribose 5-phosphate [periplasm]
   Genes: WP_032116365.1 or WP_052044974.1

193. Raffinose transport transport via diffusion extracellular to periplasm
   Raffinose [extracellular space] ⇌ Raffinose [periplasm]
   Genes: WP_032115020.1 or WP_032116365.1 or WP_052044974.1

194. Ribose transport via diffusion (extracellular to periplasm)
   D-Ribose [extracellular space] ⇌ D-Ribose [periplasm]
   Genes: WP_032116365.1 or WP_052044974.1

195. L-serine transport via diffusion (extracellular to periplasm)
   L-Serine [extracellular space] ⇌ L-Serine [periplasm]
   Genes: WP_032116365.1 or WP_052044974.1

196. Shikimate transport via diffusion (extracellular to periplasm)
   Shikimate [extracellular space] ⇌ Shikimate [periplasm]
   Genes: WP_032116365.1 or WP_052044974.1

197. Sulfite transport via diffusion (extracellular to periplasm)
   Sulfite [extracellular space] ⇌ Sulfite [periplasm]
   Genes: WP_032116365.1 or WP_052044974.1

198. Sulfate transport via diffusion (extracellular to periplasm)
   Sulfate [extracellular space] ⇌ Sulfate [periplasm]
   Genes: WP_032116365.1 or WP_052044974.1

199. Spermidine transport via diffusion (extracellular to periplasm)
   Spermidine [extracellular space] ⇌ Spermidine [periplasm]
   Genes: WP_032116365.1 or WP_052044974.1

200. Succinate transport via diffusion (extracellular to periplasm)
   Succinate [extracellular space] ⇌ Succinate [periplasm]
   Genes: WP_032116365.1 or WP_052044974.1

201. Sucrose transport transport via diffusion (extracellular to periplasm)
   Sucrose [extracellular space] ⇌ Sucrose [periplasm]
   Genes: WP_032116365.1 or WP_052044974.1

202. Sucrose transport via permease
   Sucrose [periplasm] → Sucrose [cytosol]
   Genes: WP_032114627.1

203. Sulfoaceate transport via diffusion (extracellular to periplasm)
   Sulfoacetate [extracellular space] ⇌ Sulfoacetate [periplasm]
   Genes: WP_032116365.1 or WP_052044974.1

204. D-tartrate transport via diffusion (extracellular to periplasm)
   D-tartrate [extracellular space] ⇌ D-tartrate [periplasm]
   Genes: WP_032116365.1 or WP_052044974.1

205. Tartrate transport via diffusion (extracellular to periplasm)
   L-tartrate [extracellular space] ⇌ L-tartrate [periplasm]
   Genes: WP_032116365.1 or WP_052044974.1

206. Taurine transport via diffusion (extracellular to periplasm)
   Taurine [extracellular space] ⇌ Taurine [periplasm]
   Genes: WP_032116365.1 or WP_052044974.1

207. Thiocyanate transport via diffusion (extracellular to periplasm)
   Thiocyanate [extracellular space] ⇌ Thiocyanate [periplasm]
   Genes: WP_032116365.1 or WP_052044974.1

208. Tetrathionate transport via diffusion extracellular to periplasm
   Tetrathionate [extracellular space] ⇌ Tetrathionate [periplasm]
   Genes: WP_032116365.1 or WP_052044974.1

209. Thymidine transport via diffusion (extracellular to periplasm)
   Thymidine [extracellular space] ⇌ Thymidine [periplasm]
   Genes: WP_032116365.1 or WP_052044974.1

210. Thiamine transport via diffusion (extracellular to periplasm)
   Thiamin [extracellular space] ⇌ Thiamin [periplasm]
   Genes: WP_032116365.1 or WP_052044974.1

211. L-threonine transport via diffusion (extracellular to periplasm)
   L-Threonine [extracellular space] ⇌ L-Threonine [periplasm]
   Genes: WP_032116365.1 or WP_052044974.1

212. Trimethylamine N-oxide transport via diffusion (extracellular to periplasm)
   Trimethylamine N-oxide [extracellular space] ⇌ Trimethylamine N-oxide [periplasm]
   Genes: WP_032116365.1 or WP_052044974.1

213. Trimethylamine transport via diffusion (extracellular to periplasm)
   Trimethylamine [extracellular space] ⇌ Trimethylamine [periplasm]
   Genes: WP_032116365.1 or WP_052044974.1

214. Trehalose transport via diffusion (extracellular to periplasm)
   Trehalose [extracellular space] ⇌ Trehalose [periplasm]
   Genes: WP_032116365.1 or WP_052044974.1

215. L-tryptophan transport via diffusion (extracellular to periplasm)
   L-Tryptophan [extracellular space] ⇌ L-Tryptophan [periplasm]
   Genes: WP_032116365.1 or WP_052044974.1

216. Thiosulfate transport via diffusion (extracellular to periplasm)
   Thiosulfate [extracellular space] ⇌ Thiosulfate [periplasm]
   Genes: WP_032116365.1 or WP_052044974.1

217. Tetracycline transport via diffusion (extracellular to periplasm)
   Tetracycline [extracellular space] ⇌ Tetracycline [periplasm]
   Genes: WP_032116365.1 or WP_052044974.1

218. Tyramine transport via diffusion (extracellular to periplasm)
   Tyramine [extracellular space] ⇌ Tyramine [periplasm]
   Genes: WP_032116365.1 or WP_052044974.1

219. Phopho-L-tyrosine transport via diffusion (extracellular to periplasm)
   Phosphotyrosine [extracellular space] ⇌ Phosphotyrosine [periplasm]
   Genes: WP_032116365.1 or WP_052044974.1

220. L-tyrosine transport via diffusion (extracellular to periplasm)
   L-Tyrosine [extracellular space] ⇌ L-Tyrosine [periplasm]
   Genes: WP_032116365.1 or WP_052044974.1

221. UDP-N-acetyl-D-glucosamine transport via diffusion (extracellular to periplasm)
   UDP-N-acetyl-D-glucosamine [extracellular space] ⇌ UDP-N-acetyl-D-glucosamine [periplasm]
   Genes: WP_032116365.1 or WP_052044974.1

222. UDP-N-acetyl-D-galactosamine transport via diffusion (extracellular to periplasm)
   UDP-N-acetyl-D-galactosamine [extracellular space] ⇌ UDP-N-acetyl-D-galactosamine [periplasm]
   Genes: WP_032116365.1 or WP_052044974.1

223. UDPgalactose transport via diffusion (extracellular to periplasm)
   UDPgalactose [extracellular space] ⇌ UDPgalactose [periplasm]
   Genes: WP_032116365.1 or WP_052044974.1

224. UDP-D-glucuronate transport via diffusion (extracellular to periplasm)
   UDP-D-glucuronate [extracellular space] ⇌ UDP-D-glucuronate [periplasm]
   Genes: WP_032116365.1 or WP_052044974.1

225. UDPglucose transport via diffusion (extracellular to periplasm)
   UDPglucose [extracellular space] ⇌ UDPglucose [periplasm]
   Genes: WP_032116365.1 or WP_052044974.1

226. UMP transport via diffusion (extracellular to periplasm)
   UMP [extracellular space] ⇌ UMP [periplasm]
   Genes: WP_032116365.1 or WP_052044974.1

227. Uracil transport via diffusion (extracellular to periplasm)
   Uracil [extracellular space] ⇌ Uracil [periplasm]
   Genes: WP_032116365.1 or WP_052044974.1

228. Urea transport via diffusion (extracellular to periplasm)
   Urea [extracellular space] ⇌ Urea [periplasm]
   Genes: WP_032116365.1 or WP_052044974.1

229. L-valine transport via diffusion (extracellular to periplasm)
   L-Valine [extracellular space] ⇌ L-Valine [periplasm]
   Genes: WP_032116365.1 or WP_052044974.1

230. Xanthine transport via diffusion (extracellular to periplasm)
   Xanthine [extracellular space] ⇌ Xanthine [periplasm]
   Genes: WP_032116365.1 or WP_052044974.1

231. XMP transport via diffusion (extracellular to periplasm)
   Xanthosine 5'-phosphate [extracellular space] ⇌ Xanthosine 5'-phosphate [periplasm]
   Genes: WP_032116365.1 or WP_052044974.1

232. Xanthosine transport via diffusion (extracellular to periplasm)
   Xanthosine [extracellular space] ⇌ Xanthosine [periplasm]
   Genes: WP_032116365.1 or WP_052044974.1

233. Zinc (Zn+2) transport via diffusion (extracellular to periplasm)
   Zinc [extracellular space] ⇌ Zinc [periplasm]
   Genes: WP_032116365.1 or WP_052044974.1